Flavonoid, isoflavonoid, and polyphenol metabolism in Streptococcus agalactiae GB00614
Subsystem of AGORA2 Streptococcus agalactiae GB00614, a genome-scale metabolic model of Streptococcus agalactiae GB00614, version 2.01. It holds 16 reactions and 12 genes.

1. S-Adenosyl-L-methionine:zymosterol C-methyltransferase
   S-Adenosyl-L-methionine + zymosterol ⇌ S-Adenosyl-L-homocysteine + Fecosterol + H+  (cytosol)
   Genes: WP_000158597.1 or SAG0333_RS117205

2. S-Adenosyl-L-methionine: Cycloartenol Methyltransferase
   S-Adenosyl-L-methionine + Cycloartenol ⇌ 24-Methylenecycloartanol + S-Adenosyl-L-homocysteine + H+  (cytosol)
   Genes: SAG0333_RS117205 or WP_000158597.1

3. S-Adenosyl-L-methionine:5,7,4-trihydroxyflavone 4-O-methyltransferase
   S-Adenosyl-L-methionine + Apigenin ⇌ Acacetin + S-Adenosyl-L-homocysteine + H+  (cytosol)
   Genes: WP_000244914.1 or SAG0333_RS112970

4. hydroxycinnamoyl-CoA:anthocyanidin 3,5-diglucoside 5-O-glucoside-6-O-hydroxycinnamoyltransferase
   Caffeoyl-CoA + Pelargonidin 3,5-di-beta-D-glucoside ⇌ CoA + H+ + Pelargonidin 3-glucoside 5-caffeoylglucoside  (cytosol)
   Genes: SAG0333_RS115085

5. hydroxycinnamoyl-CoA:anthocyanidin 3,5-diglucoside 5-O-glucoside-6-O-hydroxycinnamoyltransferase
   Caffeoyl-CoA + Delphinidin 3,5-diglucoside ⇌ CoA + Delphinidin 3-glucoside 5-caffoyl-glucoside + H+  (cytosol)
   Genes: SAG0333_RS115085

6. hydroxycinnamoyl-CoA:anthocyanidin 3,5-diglucoside 5-O-glucoside-6-O-hydroxycinnamoyltransferase
   4-coumaroyl-CoA(4-) + Pelargonidin 3,5-di-beta-D-glucoside ⇌ Pelargonidin 3-O-beta-D-glucoside 5-O-(6-coumaroyl-beta-D-glucoside) + CoA  (cytosol)
   Genes: SAG0333_RS115085

7. hydroxycinnamoyl-CoA:anthocyanidin 3,5-diglucoside 5-O-glucoside-6-O-hydroxycinnamoyltransferase
   4-coumaroyl-CoA(4-) + Delphinidin 3,5-diglucoside ⇌ Delphinidin 3-O-beta-D-glucoside 5-O-(6-coumaroyl-beta-D-glucoside) + CoA  (cytosol)
   Genes: SAG0333_RS115085

8. hydroxycinnamoyl-CoA:anthocyanidin 3,5-diglucoside 5-O-glucoside-6-O-hydroxycinnamoyltransferase
   Caffeoyl-CoA + Cyanin ⇌ Cyanidin 3-glucoside 5-caffeoylglucoside + CoA + H+  (cytosol)
   Genes: SAG0333_RS115085

9. hydroxycinnamoyl-CoA:anthocyanidin 3,5-diglucoside 5-O-glucoside-6-O-hydroxycinnamoyltransferase
   4-coumaroyl-CoA(4-) + Cyanin ⇌ Cyanidin 3-O-beta-D-glucoside 5-O-(6-coumaroyl-beta-D-glucoside) + CoA  (cytosol)
   Genes: SAG0333_RS115085

10. (R)-mandelate:NAD+ 2-oxidoreductase
   NAD+ + (R)-Mandelate ⇌ Benzoylformate + H+ + NADH  (cytosol)
   Genes: WP_000542448.1 or SAG0333_RS111785

11. (R)-(+)-Citronellal:NAD+ Oxidoreductase
   H2O + NAD+ + (R)-(+)-Citronellal ⇌ Citronellate + 2 H+ + NADH  (cytosol)
   Genes: WP_000542448.1 or SAG0333_RS111785

12. (S)-(-)-Citronellal:NAD+ Oxidoreductase
   H2O + NAD+ + (S)-3,7-Dimethyloct-6-enal ⇌ Citronellate + 2 H+ + NADH  (cytosol)
   Genes: SAG0333_RS111785 or WP_000542448.1

13. thiomorpholine-3-carboxylate:NADP+ 5,6-oxidoreductase
   NADP+ + Thiomorpholine 3-carboxylate ⇌ 3,4-Dehydrothiomorpholine-3-carboxylate + H+ + NADPH  (cytosol)
   Genes: QOR44_RS05405 or WP_000673645.1

14. thiomorpholine-3-carboxylate:NAD+ 5,6-oxidoreductase
   NAD+ + Thiomorpholine 3-carboxylate ⇌ 3,4-Dehydrothiomorpholine-3-carboxylate + H+ + NADH  (cytosol)
   Genes: WP_000673645.1 or QOR44_RS05405

15. violaxanthin-neoxanthin isomerase (epoxide-opening)
   Violaxanthin ⇌ Neoxanthin  (cytosol)
   Genes: SAG0333_RS119810 or WP_000675284.1 or WP_000049272.1

16. violaxanthin-neoxanthin isomerase (epoxide-opening)
   9-cis-Neoxanthin ⇌ 9-cis-Violaxanthin  (cytosol)
   Genes: SAG0333_RS119810 or WP_000049272.1 or WP_000675284.1

Genes: WP_000158597.1, SAG0333_RS117205, SAG0333_RS115085, WP_000542448.1, SAG0333_RS111785, WP_000244914.1, SAG0333_RS112970, QOR44_RS05405, WP_000673645.1, SAG0333_RS119810, WP_000675284.1, WP_000049272.1